AGORA2 Escherichia coli 10 0821: Inositol phosphate metabolism
Organism: Escherichia coli 10 0821
11 reactions and 10 genes.

- H2O + 1-phosphatidyl-1D-myo-inositol 3,4-bisphosphate(5-) -> 1-phosphatidyl-1D-myo-inositol 3-phosphate(3-) + phosphate in the cytosol. 1-Phosphatidyl-1D-Myo-Inositol-3, 4-Bisphosphate 4-Phosphohydrolase (EC 3.1.3.66), encoded by BD73_RS00865. Rhea 17196; KEGG R07299.
- ATP + 1D-myo-inositol 1,4,5-trisphosphate(6-) -> ADP + H+ + 1D-myo-inositol 1,3,4,5-tetrakisphosphate(8-) in the cytosol. Inositol-1, 4, 5-Trisphosphate 3-Kinase, encoded by BD73_RS17735 or WP_000570541.1. MetaNetX MNXR101564.
- H2O + 1D-myo-inositol 1,3,4,5-tetrakisphosphate(8-) -> 1D-myo-inositol 1,3,4-trisphosphate(6-) + phosphate in the cytosol. Inositol-1, 3, 4, 5-Trisphosphate 5-Phosphatase, encoded by WP_000589487.1. MetaNetX MNXR100889.
- H2O + 1D-myo-inositol 1,4,5-trisphosphate(6-) -> (1R,2R,3R,4R,5R,6S)-2,3,5,6-tetrahydroxy-4-(phosphonatooxy)cyclohexyl phosphate + phosphate in the cytosol. Inositol-1, 4, 5-Trisphosphate 5-Phosphatase, encoded by WP_000589487.1. MetaNetX MNXR101565.
- H2O + 1D-myo-inositol 1-phosphate(2-) -> myo-inositol + phosphate in the cytosol. Myo-Inositol 1-Phosphatase (EC 3.1.3.25), encoded by BD73_RS08815. Rhea 27673; KEGG R01185; MetaNetX MNXR101570.
- H2O + 1D-myo-Inositol 3,4-bisphosphate -> 1D-myo-inositol 3-phosphate(2-) + phosphate in the cytosol. Inositol-3, 4-Bisphosphate 4-Phosphatase (EC 3.1.3.66), encoded by BD73_RS00865. MetaNetX MNXR100776.
- H2O + 1D-myo-inositol 3-phosphate(2-) -> myo-inositol + phosphate in the cytosol. Myo-Inositol 3-Phosphatase (EC 3.1.3.25), encoded by BD73_RS08815. Rhea 30742; KEGG R01187; MetaNetX MNXR101574.
- H2O + 1D-myo-inositol 4-phosphate(2-) -> myo-inositol + phosphate in the cytosol. Myo-Inositol 4-Phosphatase (EC 3.1.3.25), encoded by BD73_RS08815. Rhea 30738; KEGG R01186; MetaNetX MNXR101579.
- H2O + myo-inositol hexakisphosphate(12-) <-> myo-inositol 1,3,4,5,6-pentakisphosphate(10-) + phosphate in the cytosol. myo-Inositol-hexakisphosphate 6-phosphohydrolase, encoded by WP_001132955.1 or BD73_RS22580.
- H2O + 1-phosphatidyl-1D-myo-inositol 3,4,5-trisphosphate(7-) <-> phosphatidylinositol 4,5-bisphosphate + phosphate in the cytosol. Phosphatidylinositol-3,4,5-trisphosphate 3-phosphohydrolase, encoded by WP_000491488.1.
- ATP + 1-phosphatidyl-1D-myo-inositol 4-phosphate(3-) <-> ADP + H+ + phosphatidylinositol 4,5-bisphosphate in the cytosol. ATP:1-phosphatidyl-1D-myo-inositol-4-phosphate 5-phosphotransferase, encoded by WP_000193393.1 or WP_000818618.1.

Genes: BD73_RS00865, WP_000589487.1, BD73_RS17735, WP_000570541.1, BD73_RS08815, WP_001132955.1, BD73_RS22580, WP_000491488.1, WP_000193393.1, WP_000818618.1